A KEGG organism pathway
Organism: Roseovarius sp. AK1035 (Prokaryotes > Bacteria > Alphaproteobacteria > Roseovarius) (part 1 of 8)
The steps and any description are KEGG's general ones. This genome's genes are matched to them by orthology.

## Reaction sequence 1
(1) Acetyl-[acyl-carrier protein] + Malonyl-[acyl-carrier protein] <=> Acetoacetyl-[acp]. Acetyl-[acyl-carrier protein] + Malonyl-[acyl-carrier protein] <=> Acetoacetyl-[acp] + CO2 + Acyl-carrier protein (R04355, EC 2.3.1.179, 2.3.1.41). Catalysed by 3-oxoacyl-[acyl-carrier-protein] synthase I: RAK1035_3807; 3-oxoacyl-[acyl-carrier-protein] synthase II: RAK1035_2262, RAK1035_3143.
(2) Acetoacetyl-[acp] <=> (3R)-3-Hydroxybutanoyl-[acyl-carrier protein]. (3R)-3-Hydroxybutanoyl-[acyl-carrier protein] + NADP+ <=> Acetoacetyl-[acp] + NADPH + H+ (R04533, EC 1.1.1.100). Catalysed by 3-oxoacyl-[acyl-carrier protein] reductase: RAK1035_1523, RAK1035_2790, RAK1035_3471.
(3) (3R)-3-Hydroxybutanoyl-[acyl-carrier protein] <=> But-2-enoyl-[acyl-carrier protein]. (3R)-3-Hydroxybutanoyl-[acyl-carrier protein] <=> But-2-enoyl-[acyl-carrier protein] + H2O (R04428, EC 4.2.1.59). Catalysed by 3-hydroxyacyl-[acyl-carrier protein] dehydratase / trans-2-decenoyl-[acyl-carrier protein] isomerase: RAK1035_0045; 3-hydroxyacyl-[acyl-carrier-protein] dehydratase: RAK1035_3058.
(4) But-2-enoyl-[acyl-carrier protein] <=> Butyryl-[acp]. Butyryl-[acp] + NAD+ <=> But-2-enoyl-[acyl-carrier protein] + NADH + H+ (R04429, EC 1.3.1.9). Catalysed by enoyl-[acyl-carrier protein] reductase I: RAK1035_2688, RAK1035_3806, RAK1035_4104. Alternatively: Butyryl-[acp] + NADP+ <=> But-2-enoyl-[acyl-carrier protein] + NADPH + H+ (R04430, EC 1.3.1.10). Catalysed by enoyl-[acyl-carrier protein] reductase I: RAK1035_2688, RAK1035_3806, RAK1035_4104.
(5) Butyryl-[acp] + Malonyl-[acyl-carrier protein] <=> 3-Oxohexanoyl-[acp]. Butyryl-[acp] + Malonyl-[acyl-carrier protein] <=> 3-Oxohexanoyl-[acp] + CO2 + Acyl-carrier protein (R04952, EC 2.3.1.179, 2.3.1.41). Catalysed by 3-oxoacyl-[acyl-carrier-protein] synthase I: RAK1035_3807; 3-oxoacyl-[acyl-carrier-protein] synthase II: RAK1035_2262, RAK1035_3143.
(6) 3-Oxohexanoyl-[acp] <=> (3R)-3-Hydroxyhexanoyl-[acyl-carrier protein]. (3R)-3-Hydroxyhexanoyl-[acyl-carrier protein] + NADP+ <=> 3-Oxohexanoyl-[acp] + NADPH + H+ (R04953, EC 1.1.1.100). Catalysed by 3-oxoacyl-[acyl-carrier protein] reductase: RAK1035_1523, RAK1035_2790, RAK1035_3471.
(7) (3R)-3-Hydroxyhexanoyl-[acyl-carrier protein] <=> trans-Hex-2-enoyl-[acp]. (3R)-3-Hydroxyhexanoyl-[acyl-carrier protein] <=> trans-Hex-2-enoyl-[acp] + H2O (R04954, EC 4.2.1.59). Catalysed by 3-hydroxyacyl-[acyl-carrier protein] dehydratase / trans-2-decenoyl-[acyl-carrier protein] isomerase: RAK1035_0045; 3-hydroxyacyl-[acyl-carrier-protein] dehydratase: RAK1035_3058.
(8) trans-Hex-2-enoyl-[acp] <=> Hexanoyl-[acp]. Hexanoyl-[acp] + NAD+ <=> trans-Hex-2-enoyl-[acp] + NADH + H+ (R04955, EC 1.3.1.9). Catalysed by enoyl-[acyl-carrier protein] reductase I: RAK1035_2688, RAK1035_3806, RAK1035_4104. Alternatively: Hexanoyl-[acp] + NADP+ <=> trans-Hex-2-enoyl-[acp] + NADPH + H+ (R04956, EC 1.3.1.10). Catalysed by enoyl-[acyl-carrier protein] reductase I: RAK1035_2688, RAK1035_3806, RAK1035_4104.
(9) Hexanoyl-[acp] + Malonyl-[acyl-carrier protein] <=> 3-Oxooctanoyl-[acp]. Hexanoyl-[acp] + Malonyl-[acyl-carrier protein] <=> 3-Oxooctanoyl-[acp] + CO2 + Acyl-carrier protein (R04957, EC 2.3.1.179, 2.3.1.41). Catalysed by 3-oxoacyl-[acyl-carrier-protein] synthase I: RAK1035_3807; 3-oxoacyl-[acyl-carrier-protein] synthase II: RAK1035_2262, RAK1035_3143.
(10) 3-Oxooctanoyl-[acp] <=> (3R)-3-Hydroxyoctanoyl-[acyl-carrier protein]. (3R)-3-Hydroxyoctanoyl-[acyl-carrier protein] + NADP+ <=> 3-Oxooctanoyl-[acp] + NADPH + H+ (R04536, EC 1.1.1.100). Catalysed by 3-oxoacyl-[acyl-carrier protein] reductase: RAK1035_1523, RAK1035_2790, RAK1035_3471.
(11) (3R)-3-Hydroxyoctanoyl-[acyl-carrier protein] <=> trans-Oct-2-enoyl-[acp]. (3R)-3-Hydroxyoctanoyl-[acyl-carrier protein] <=> trans-Oct-2-enoyl-[acp] + H2O (R04537, EC 4.2.1.59). Catalysed by 3-hydroxyacyl-[acyl-carrier protein] dehydratase / trans-2-decenoyl-[acyl-carrier protein] isomerase: RAK1035_0045; 3-hydroxyacyl-[acyl-carrier-protein] dehydratase: RAK1035_3058.
(12) trans-Oct-2-enoyl-[acp] <=> Octanoyl-[acp]. Octanoyl-[acp] + NAD+ <=> trans-Oct-2-enoyl-[acp] + NADH + H+ (R04958, EC 1.3.1.9). Catalysed by enoyl-[acyl-carrier protein] reductase I: RAK1035_2688, RAK1035_3806, RAK1035_4104. Alternatively: Octanoyl-[acp] + NADP+ <=> trans-Oct-2-enoyl-[acp] + NADPH + H+ (R04959, EC 1.3.1.10). Catalysed by enoyl-[acyl-carrier protein] reductase I: RAK1035_2688, RAK1035_3806, RAK1035_4104.
(13) Octanoyl-[acp] + Malonyl-[acyl-carrier protein] <=> 3-Oxodecanoyl-[acp]. Octanoyl-[acp] + Malonyl-[acyl-carrier protein] <=> 3-Oxodecanoyl-[acp] + CO2 + Acyl-carrier protein (R04960, EC 2.3.1.179, 2.3.1.41). Catalysed by 3-oxoacyl-[acyl-carrier-protein] synthase I: RAK1035_3807; 3-oxoacyl-[acyl-carrier-protein] synthase II: RAK1035_2262, RAK1035_3143.
(14) 3-Oxodecanoyl-[acp] <=> (3R)-3-Hydroxydecanoyl-[acyl-carrier protein]. (3R)-3-Hydroxydecanoyl-[acyl-carrier protein] + NADP+ <=> 3-Oxodecanoyl-[acp] + NADPH (R04534, EC 1.1.1.100). Catalysed by 3-oxoacyl-[acyl-carrier protein] reductase: RAK1035_1523, RAK1035_2790, RAK1035_3471.
(15) (3R)-3-Hydroxydecanoyl-[acyl-carrier protein] <=> trans-Dec-2-enoyl-[acp]. (3R)-3-Hydroxydecanoyl-[acyl-carrier protein] <=> trans-Dec-2-enoyl-[acp] + H2O (R04535, EC 4.2.1.59). Catalysed by 3-hydroxyacyl-[acyl-carrier protein] dehydratase / trans-2-decenoyl-[acyl-carrier protein] isomerase: RAK1035_0045; 3-hydroxyacyl-[acyl-carrier-protein] dehydratase: RAK1035_3058.
(16) trans-Dec-2-enoyl-[acp] <=> Decanoyl-[acp]. Decanoyl-[acp] + NAD+ <=> trans-Dec-2-enoyl-[acp] + NADH + H+ (R04961, EC 1.3.1.9). Catalysed by enoyl-[acyl-carrier protein] reductase I: RAK1035_2688, RAK1035_3806, RAK1035_4104. Alternatively: Decanoyl-[acp] + NADP+ <=> trans-Dec-2-enoyl-[acp] + NADPH + H+ (R04962, EC 1.3.1.10). Catalysed by enoyl-[acyl-carrier protein] reductase I: RAK1035_2688, RAK1035_3806, RAK1035_4104.
(17) Decanoyl-[acp] + Malonyl-[acyl-carrier protein] <=> 3-Oxododecanoyl-[acp]. Decanoyl-[acp] + Malonyl-[acyl-carrier protein] <=> 3-Oxododecanoyl-[acp] + CO2 + Acyl-carrier protein (R04963, EC 2.3.1.179, 2.3.1.41). Catalysed by 3-oxoacyl-[acyl-carrier-protein] synthase I: RAK1035_3807; 3-oxoacyl-[acyl-carrier-protein] synthase II: RAK1035_2262, RAK1035_3143.
(18) 3-Oxododecanoyl-[acp] <=> (3R)-3-Hydroxydodecanoyl-[acyl-carrier protein]. (3R)-3-Hydroxydodecanoyl-[acyl-carrier protein] + NADP+ <=> 3-Oxododecanoyl-[acp] + NADPH + H+ (R04964, EC 1.1.1.100). Catalysed by 3-oxoacyl-[acyl-carrier protein] reductase: RAK1035_1523, RAK1035_2790, RAK1035_3471.
(19) (3R)-3-Hydroxydodecanoyl-[acyl-carrier protein] <=> trans-Dodec-2-enoyl-[acp]. (3R)-3-Hydroxydodecanoyl-[acyl-carrier protein] <=> trans-Dodec-2-enoyl-[acp] + H2O (R04965, EC 4.2.1.59). Catalysed by 3-hydroxyacyl-[acyl-carrier protein] dehydratase / trans-2-decenoyl-[acyl-carrier protein] isomerase: RAK1035_0045; 3-hydroxyacyl-[acyl-carrier-protein] dehydratase: RAK1035_3058.
(20) trans-Dodec-2-enoyl-[acp] <=> Dodecanoyl-[acyl-carrier protein]. Dodecanoyl-[acyl-carrier protein] + NAD+ <=> trans-Dodec-2-enoyl-[acp] + NADH + H+ (R04724, EC 1.3.1.9). Catalysed by enoyl-[acyl-carrier protein] reductase I: RAK1035_2688, RAK1035_3806, RAK1035_4104. Alternatively: Dodecanoyl-[acyl-carrier protein] + NADP+ <=> trans-Dodec-2-enoyl-[acp] + NADPH + H+ (R04725, EC 1.3.1.10). Catalysed by enoyl-[acyl-carrier protein] reductase I: RAK1035_2688, RAK1035_3806, RAK1035_4104.
(21) Dodecanoyl-[acyl-carrier protein] + Malonyl-[acyl-carrier protein] <=> 3-Oxotetradecanoyl-[acp]. Dodecanoyl-[acyl-carrier protein] + Malonyl-[acyl-carrier protein] <=> 3-Oxotetradecanoyl-[acp] + CO2 + Acyl-carrier protein (R04726, EC 2.3.1.179, 2.3.1.41). Catalysed by 3-oxoacyl-[acyl-carrier-protein] synthase I: RAK1035_3807; 3-oxoacyl-[acyl-carrier-protein] synthase II: RAK1035_2262, RAK1035_3143.
(22) 3-Oxotetradecanoyl-[acp] <=> (3R)-3-Hydroxytetradecanoyl-[acyl-carrier protein]. (3R)-3-Hydroxytetradecanoyl-[acyl-carrier protein] + NADP+ <=> 3-Oxotetradecanoyl-[acp] + NADPH + H+ (R04566, EC 1.1.1.100). Catalysed by 3-oxoacyl-[acyl-carrier protein] reductase: RAK1035_1523, RAK1035_2790, RAK1035_3471.
(23) (3R)-3-Hydroxytetradecanoyl-[acyl-carrier protein] <=> trans-Tetradec-2-enoyl-[acp]. (3R)-3-Hydroxytetradecanoyl-[acyl-carrier protein] <=> trans-Tetradec-2-enoyl-[acp] + H2O (R04568, EC 4.2.1.59). Catalysed by 3-hydroxyacyl-[acyl-carrier protein] dehydratase / trans-2-decenoyl-[acyl-carrier protein] isomerase: RAK1035_0045; 3-hydroxyacyl-[acyl-carrier-protein] dehydratase: RAK1035_3058.
(24) trans-Tetradec-2-enoyl-[acp] <=> Tetradecanoyl-[acp]. Tetradecanoyl-[acp] + NAD+ <=> trans-Tetradec-2-enoyl-[acp] + NADH + H+ (R04966, EC 1.3.1.9). Catalysed by enoyl-[acyl-carrier protein] reductase I: RAK1035_2688, RAK1035_3806, RAK1035_4104. Alternatively: Tetradecanoyl-[acp] + NADP+ <=> trans-Tetradec-2-enoyl-[acp] + NADPH + H+ (R04967, EC 1.3.1.10). Catalysed by enoyl-[acyl-carrier protein] reductase I: RAK1035_2688, RAK1035_3806, RAK1035_4104.
(25) Tetradecanoyl-[acp] + Malonyl-[acyl-carrier protein] <=> 3-Oxohexadecanoyl-[acp]. Tetradecanoyl-[acp] + Malonyl-[acyl-carrier protein] <=> 3-Oxohexadecanoyl-[acp] + CO2 + Acyl-carrier protein (R04968, EC 2.3.1.179, 2.3.1.41). Catalysed by 3-oxoacyl-[acyl-carrier-protein] synthase I: RAK1035_3807; 3-oxoacyl-[acyl-carrier-protein] synthase II: RAK1035_2262, RAK1035_3143.
(26) 3-Oxohexadecanoyl-[acp] <=> (3R)-3-Hydroxypalmitoyl-[acyl-carrier protein]. (3R)-3-Hydroxypalmitoyl-[acyl-carrier protein] + NADP+ <=> 3-Oxohexadecanoyl-[acp] + NADPH + H+ (R04543, EC 1.1.1.100). Catalysed by 3-oxoacyl-[acyl-carrier protein] reductase: RAK1035_1523, RAK1035_2790, RAK1035_3471.
(27) (3R)-3-Hydroxypalmitoyl-[acyl-carrier protein] <=> trans-Hexadec-2-enoyl-[acp]. (3R)-3-Hydroxypalmitoyl-[acyl-carrier protein] <=> trans-Hexadec-2-enoyl-[acp] + H2O (R04544, EC 4.2.1.59). Catalysed by 3-hydroxyacyl-[acyl-carrier protein] dehydratase / trans-2-decenoyl-[acyl-carrier protein] isomerase: RAK1035_0045; 3-hydroxyacyl-[acyl-carrier-protein] dehydratase: RAK1035_3058.
(28) trans-Hexadec-2-enoyl-[acp] <=> Hexadecanoyl-[acp]. Hexadecanoyl-[acp] + NAD+ <=> trans-Hexadec-2-enoyl-[acp] + NADH + H+ (R04969, EC 1.3.1.9). Catalysed by enoyl-[acyl-carrier protein] reductase I: RAK1035_2688, RAK1035_3806, RAK1035_4104. Alternatively: Hexadecanoyl-[acp] + NADP+ <=> trans-Hexadec-2-enoyl-[acp] + NADPH + H+ (R04970, EC 1.3.1.10). Catalysed by enoyl-[acyl-carrier protein] reductase I: RAK1035_2688, RAK1035_3806, RAK1035_4104.

## Reaction sequence 2
(1) Acetyl-CoA <=> Acetoacetyl-CoA. 2 Acetyl-CoA <=> CoA + Acetoacetyl-CoA (R00238, EC 2.3.1.9). Catalysed by acetyl-CoA C-acetyltransferase: RAK1035_0792, RAK1035_0815, RAK1035_1340, RAK1035_1986.
(2) Acetoacetyl-CoA <=> (R)-3-Hydroxybutanoyl-CoA. (R)-3-Hydroxybutanoyl-CoA + NADP+ <=> Acetoacetyl-CoA + NADPH + H+ (R01977, EC 1.1.1.36). Catalysed by acetoacetyl-CoA reductase: RAK1035_0816.
(3) (R)-3-Hydroxybutanoyl-CoA <=> Crotonoyl-CoA. (R)-3-Hydroxybutanoyl-CoA <=> Crotonoyl-CoA + H2O (R03027, EC 4.2.1.55). Catalysed by 3-hydroxybutyryl-CoA dehydratase: RAK1035_3265.
(4) Crotonoyl-CoA <=> (2S)-Ethylmalonyl-CoA. (2S)-Ethylmalonyl-CoA + NADP+ <=> Crotonoyl-CoA + CO2 + NADPH + H+ (R09291, EC 1.3.1.85). Catalysed by crotonyl-CoA carboxylase/reductase: RAK1035_1354.
(5) (2S)-Ethylmalonyl-CoA <=> (2R)-Ethylmalonyl-CoA (R09979, EC 5.1.99.1). Catalysed by methylmalonyl-CoA/ethylmalonyl-CoA epimerase: RAK1035_0473.
(6) (2R)-Ethylmalonyl-CoA <=> (2S)-Methylsuccinyl-CoA (R09292, EC 5.4.99.63). Catalysed by ethylmalonyl-CoA mutase: RAK1035_1351.
(7) (2S)-Methylsuccinyl-CoA <=> 2-Methylfumaryl-CoA. (2S)-Methylsuccinyl-CoA + Electron-transferring flavoprotein <=> 2-Methylfumaryl-CoA + Reduced electron-transferring flavoprotein (R09293, EC 1.3.8.12). Catalysed by (2S)-methylsuccinyl-CoA dehydrogenase: RAK1035_0274.
(8) 2-Methylfumaryl-CoA <=> L-erythro-3-Methylmalyl-CoA. L-erythro-3-Methylmalyl-CoA <=> 2-Methylfumaryl-CoA + H2O (R05076, EC 4.2.1.148). Catalysed by 2-methylfumaryl-CoA hydratase: RAK1035_0680.
(9) L-erythro-3-Methylmalyl-CoA <=> Propanoyl-CoA + Glyoxylate. Propanoyl-CoA + Glyoxylate <=> L-erythro-3-Methylmalyl-CoA (R00934, EC 4.1.3.24). Catalysed by malyl-CoA/(S)-citramalyl-CoA lyase: RAK1035_1037, RAK1035_2340.
(10) Glyoxylate <=> L-Malyl-CoA. L-Malyl-CoA <=> Acetyl-CoA + Glyoxylate (R00473, EC 4.1.3.24). Catalysed by malyl-CoA/(S)-citramalyl-CoA lyase: RAK1035_1037, RAK1035_2340.
(11) L-Malyl-CoA <=> (S)-Malate. L-Malyl-CoA + H2O <=> (S)-Malate + CoA (R10612, EC 3.1.2.30). Catalysed by (3S)-malyl-CoA thioesterase: RAK1035_0677.
(12) From the product of step 9: Propanoyl-CoA <=> (S)-Methylmalonyl-CoA. ATP + Propanoyl-CoA + HCO3- <=> ADP + Orthophosphate + (S)-Methylmalonyl-CoA (R01859, EC 6.4.1.3). Catalysed by propionyl-CoA carboxylase alpha subunit: RAK1035_3912; propionyl-CoA carboxylase beta subunit: RAK1035_3919.
(13) (S)-Methylmalonyl-CoA <=> (R)-Methylmalonyl-CoA. (R)-Methylmalonyl-CoA <=> (S)-Methylmalonyl-CoA (R02765, EC 5.1.99.1). Catalysed by methylmalonyl-CoA/ethylmalonyl-CoA epimerase: RAK1035_0473.
(14) (R)-Methylmalonyl-CoA <=> Succinyl-CoA (R00833, EC 5.4.99.2). Catalysed by methylmalonyl-CoA mutase: RAK1035_3908.

## Reaction sequence 3
(1) Acetyl-CoA + Oxaloacetate <=> Citrate. Citrate + CoA <=> Acetyl-CoA + H2O + Oxaloacetate (R00351, EC 2.3.3.1). Catalysed by citrate synthase: RAK1035_3376.
(2) Citrate <=> Isocitrate. Citrate <=> cis-Aconitate + H2O (R01325, EC 4.2.1.3). Catalysed by aconitate hydratase: RAK1035_3660. Then: Isocitrate <=> cis-Aconitate + H2O (R01900, EC 4.2.1.3). Catalysed by aconitate hydratase: RAK1035_3660. Alternatively: Citrate <=> Isocitrate (R01324, EC 4.2.1.3). Catalysed by aconitate hydratase: RAK1035_3660.
(3) Isocitrate <=> 2-Oxoglutarate. Isocitrate + NADP+ <=> Oxalosuccinate + NADPH + H+ (R01899, EC 1.1.1.42). Catalysed by isocitrate dehydrogenase: RAK1035_1450. Then: Oxalosuccinate <=> 2-Oxoglutarate + CO2 (R00268, EC 1.1.1.42). Catalysed by isocitrate dehydrogenase: RAK1035_1450. Alternatively: Isocitrate + NADP+ <=> 2-Oxoglutarate + CO2 + NADPH + H+ (R00267, EC 1.1.1.42). Catalysed by isocitrate dehydrogenase: RAK1035_1450.
(4) 2-Oxoglutarate + Enzyme N6-(lipoyl)lysine => [Dihydrolipoyllysine-residue succinyltransferase] S-succinyldihydrolipoyllysine. 2-Oxoglutarate + Thiamin diphosphate <=> 3-Carboxy-1-hydroxypropyl-ThPP + CO2 (R00621, EC 1.2.4.2). Catalysed by 2-oxoglutarate dehydrogenase E1 component: RAK1035_0669. Then: 3-Carboxy-1-hydroxypropyl-ThPP + Enzyme N6-(lipoyl)lysine <=> [Dihydrolipoyllysine-residue succinyltransferase] S-succinyldihydrolipoyllysine + Thiamin diphosphate (R03316, EC 1.2.4.2). Catalysed by 2-oxoglutarate dehydrogenase E1 component: RAK1035_0669. Alternatively: 2-Oxoglutarate + Enzyme N6-(lipoyl)lysine <=> [Dihydrolipoyllysine-residue succinyltransferase] S-succinyldihydrolipoyllysine + CO2 (R01700, EC 1.2.4.2). Catalysed by 2-oxoglutarate dehydrogenase E1 component: RAK1035_0669.
(5) [Dihydrolipoyllysine-residue succinyltransferase] S-succinyldihydrolipoyllysine => Succinyl-CoA + Enzyme N6-(dihydrolipoyl)lysine. Succinyl-CoA + Enzyme N6-(dihydrolipoyl)lysine <=> CoA + [Dihydrolipoyllysine-residue succinyltransferase] S-succinyldihydrolipoyllysine (R02570, EC 2.3.1.61). Catalysed by 2-oxoglutarate dehydrogenase E2 component (dihydrolipoamide succinyltransferase): RAK1035_0668.
(6) Enzyme N6-(dihydrolipoyl)lysine <=> Enzyme N6-(lipoyl)lysine. Enzyme N6-(dihydrolipoyl)lysine + NAD+ <=> Enzyme N6-(lipoyl)lysine + NADH + H+ (R07618, EC 1.8.1.4). Catalysed by dihydrolipoyl dehydrogenase: RAK1035_0666, RAK1035_3780.
(7) Succinyl-CoA <=> Succinate. ATP + Succinate + CoA <=> ADP + Orthophosphate + Succinyl-CoA (R00405, EC 6.2.1.5). Catalysed by succinyl-CoA synthetase alpha subunit: RAK1035_0670, RAK1035_3886, RAK1035_3889; succinyl-CoA synthetase beta subunit: RAK1035_0671, RAK1035_3885.
(8) Succinate <=> Fumarate. Quinone + Succinate <=> Hydroquinone + Fumarate (R02164, EC 1.3.5.1). Catalysed by succinate dehydrogenase flavoprotein subunit: RAK1035_0843; succinate dehydrogenase iron-sulfur subunit: RAK1035_0841; succinate dehydrogenase cytochrome b subunit: RAK1035_0845; succinate dehydrogenase membrane anchor subunit: RAK1035_0844; succinate dehydrogenase flavoprotein subunit: RAK1035_1141; succinate dehydrogenase iron-sulfur subunit: RAK1035_1138; succinate dehydrogenase subunit C: RAK1035_1139; succinate dehydrogenase subunit D: RAK1035_1140.
(9) Fumarate <=> (S)-Malate. (S)-Malate <=> Fumarate + H2O (R01082, EC 4.2.1.2). Catalysed by fumarate hydratase, class II: RAK1035_2917.
(10) (S)-Malate <=> Oxaloacetate. (S)-Malate + NAD+ <=> Oxaloacetate + NADH + H+ (R00342, EC 1.1.1.37). Catalysed by malate dehydrogenase: RAK1035_0673.

## Reaction sequence 4
(1) Pyruvate <=> (S)-2-Acetolactate. (S)-2-Acetolactate + CO2 <=> 2 Pyruvate (R00226, EC 2.2.1.6). Catalysed by acetolactate synthase I/II/III large subunit: RAK1035_0915, RAK1035_1726, RAK1035_2163, RAK1035_2733; acetolactate synthase I/III small subunit: RAK1035_2732.
(2) (S)-2-Acetolactate <=> 3-Hydroxy-3-methyl-2-oxobutanoic acid (R05071, EC 1.1.1.86). Catalysed by ketol-acid reductoisomerase: RAK1035_2269.
(3) 3-Hydroxy-3-methyl-2-oxobutanoic acid => (R)-2,3-Dihydroxy-3-methylbutanoate. (R)-2,3-Dihydroxy-3-methylbutanoate + NADP+ <=> 3-Hydroxy-3-methyl-2-oxobutanoic acid + NADPH + H+ (R04440, EC 1.1.1.86). Catalysed by ketol-acid reductoisomerase: RAK1035_2269.
  Alternative to steps 2-3: (S)-2-Acetolactate => (R)-2,3-Dihydroxy-3-methylbutanoate. (R)-2,3-Dihydroxy-3-methylbutanoate + NADP+ <=> (S)-2-Acetolactate + NADPH + H+ (R04439, EC 1.1.1.86). Catalysed by ketol-acid reductoisomerase: RAK1035_2269.
(4) (R)-2,3-Dihydroxy-3-methylbutanoate <=> 3-Methyl-2-oxobutanoic acid. (R)-2,3-Dihydroxy-3-methylbutanoate <=> 3-Methyl-2-oxobutanoic acid + H2O (R04441, EC 4.2.1.9). Catalysed by dihydroxy-acid dehydratase: RAK1035_3865.
(5) 3-Methyl-2-oxobutanoic acid <=> L-Valine. L-Valine + 2-Oxoglutarate <=> 3-Methyl-2-oxobutanoic acid + L-Glutamate (R01214, EC 2.6.1.42). Catalysed by branched-chain amino acid aminotransferase: RAK1035_0214, RAK1035_1032.
(6) New starting compound: 2-Oxobutanoate <=> (S)-2-Aceto-2-hydroxybutanoate. Pyruvate + 2-Oxobutanoate <=> (S)-2-Aceto-2-hydroxybutanoate + CO2 (R08648, EC 2.2.1.6). Catalysed by acetolactate synthase I/II/III large subunit: RAK1035_0915, RAK1035_1726, RAK1035_2163, RAK1035_2733; acetolactate synthase I/III small subunit: RAK1035_2732.
(7) (S)-2-Aceto-2-hydroxybutanoate <=> (R)-3-Hydroxy-3-methyl-2-oxopentanoate (R05069, EC 1.1.1.86). Catalysed by ketol-acid reductoisomerase: RAK1035_2269.
(8) (R)-3-Hydroxy-3-methyl-2-oxopentanoate => (R)-2,3-Dihydroxy-3-methylpentanoate. (R)-2,3-Dihydroxy-3-methylpentanoate + NADP+ <=> (R)-3-Hydroxy-3-methyl-2-oxopentanoate + NADPH + H+ (R05068, EC 1.1.1.86). Catalysed by ketol-acid reductoisomerase: RAK1035_2269.
(9) (R)-2,3-Dihydroxy-3-methylpentanoate <=> (S)-3-Methyl-2-oxopentanoic acid. (R)-2,3-Dihydroxy-3-methylpentanoate <=> (S)-3-Methyl-2-oxopentanoic acid + H2O (R05070, EC 4.2.1.9). Catalysed by dihydroxy-acid dehydratase: RAK1035_3865.
(10) (S)-3-Methyl-2-oxopentanoic acid <=> L-Isoleucine. L-Isoleucine + 2-Oxoglutarate <=> (S)-3-Methyl-2-oxopentanoic acid + L-Glutamate (R02199, EC 2.6.1.42). Catalysed by branched-chain amino acid aminotransferase: RAK1035_0214, RAK1035_1032.

## Reaction sequence 5
(1) 5-Phospho-alpha-D-ribose 1-diphosphate + L-Glutamine <=> 5-Phosphoribosylamine. 5-Phosphoribosylamine + Diphosphate + L-Glutamate <=> L-Glutamine + 5-Phospho-alpha-D-ribose 1-diphosphate + H2O (R01072, EC 2.4.2.14). Catalysed by amidophosphoribosyltransferase: RAK1035_3017.
(2) 5-Phosphoribosylamine <=> 5'-Phosphoribosylglycinamide. ATP + 5-Phosphoribosylamine + Glycine <=> ADP + Orthophosphate + 5'-Phosphoribosylglycinamide (R04144, EC 6.3.4.13). Catalysed by phosphoribosylamine---glycine ligase: RAK1035_3852.
(3) 5'-Phosphoribosylglycinamide <=> 5'-Phosphoribosyl-N-formylglycinamide. 10-Formyltetrahydrofolate + 5'-Phosphoribosylglycinamide <=> Tetrahydrofolate + 5'-Phosphoribosyl-N-formylglycinamide (R04325, EC 2.1.2.2). Catalysed by phosphoribosylglycinamide formyltransferase 1: RAK1035_2895.
(4) 5'-Phosphoribosyl-N-formylglycinamide <=> 2-(Formamido)-N1-(5'-phosphoribosyl)acetamidine. ATP + 5'-Phosphoribosyl-N-formylglycinamide + L-Glutamine + H2O <=> ADP + Orthophosphate + 2-(Formamido)-N1-(5'-phosphoribosyl)acetamidine + L-Glutamate (R04463, EC 6.3.5.3). Catalysed by phosphoribosylformylglycinamidine synthase subunit PurS: RAK1035_2906; phosphoribosylformylglycinamidine synthase subunit PurQ / glutaminase: RAK1035_2907; phosphoribosylformylglycinamidine synthase subunit PurL: RAK1035_3514.
(5) 2-(Formamido)-N1-(5'-phosphoribosyl)acetamidine <=> Aminoimidazole ribotide. ATP + 2-(Formamido)-N1-(5'-phosphoribosyl)acetamidine <=> ADP + Orthophosphate + Aminoimidazole ribotide (R04208, EC 6.3.3.1). Catalysed by phosphoribosylformylglycinamidine cyclo-ligase: RAK1035_2894.
(6) Aminoimidazole ribotide <=> 5-Carboxyamino-1-(5-phospho-D-ribosyl)imidazole. ATP + Aminoimidazole ribotide + HCO3- <=> ADP + Orthophosphate + 5-Carboxyamino-1-(5-phospho-D-ribosyl)imidazole (R07404, EC 6.3.4.18). Catalysed by 5-(carboxyamino)imidazole ribonucleotide synthase: RAK1035_1441.
(7) 5-Carboxyamino-1-(5-phospho-D-ribosyl)imidazole <=> 1-(5-Phospho-D-ribosyl)-5-amino-4-imidazolecarboxylate (R07405, EC 5.4.99.18). Catalysed by 5-(carboxyamino)imidazole ribonucleotide mutase: RAK1035_1442.
(8) 1-(5-Phospho-D-ribosyl)-5-amino-4-imidazolecarboxylate <=> 1-(5'-Phosphoribosyl)-5-amino-4-(N-succinocarboxamide)-imidazole. ATP + 1-(5-Phospho-D-ribosyl)-5-amino-4-imidazolecarboxylate + L-Aspartate <=> ADP + Orthophosphate + 1-(5'-Phosphoribosyl)-5-amino-4-(N-succinocarboxamide)-imidazole (R04591, EC 6.3.2.6). Catalysed by phosphoribosylaminoimidazole-succinocarboxamide synthase: RAK1035_2905.
(9) 1-(5'-Phosphoribosyl)-5-amino-4-(N-succinocarboxamide)-imidazole <=> 1-(5'-Phosphoribosyl)-5-amino-4-imidazolecarboxamide. 1-(5'-Phosphoribosyl)-5-amino-4-(N-succinocarboxamide)-imidazole <=> Fumarate + 1-(5'-Phosphoribosyl)-5-amino-4-imidazolecarboxamide (R04559, EC 4.3.2.2). Catalysed by adenylosuccinate lyase: RAK1035_3483.
(10) 1-(5'-Phosphoribosyl)-5-amino-4-imidazolecarboxamide <=> 1-(5'-Phosphoribosyl)-5-formamido-4-imidazolecarboxamide. 10-Formyltetrahydrofolate + 1-(5'-Phosphoribosyl)-5-amino-4-imidazolecarboxamide <=> Tetrahydrofolate + 1-(5'-Phosphoribosyl)-5-formamido-4-imidazolecarboxamide (R04560, EC 2.1.2.3). Catalysed by phosphoribosylaminoimidazolecarboxamide formyltransferase / IMP cyclohydrolase: RAK1035_1900.
(11) 1-(5'-Phosphoribosyl)-5-formamido-4-imidazolecarboxamide <=> IMP. IMP + H2O <=> 1-(5'-Phosphoribosyl)-5-formamido-4-imidazolecarboxamide (R01127, EC 3.5.4.10). Catalysed by phosphoribosylaminoimidazolecarboxamide formyltransferase / IMP cyclohydrolase: RAK1035_1900.

## Reaction sequence 6
(1) L-Aspartate <=> 4-Phospho-L-aspartate. ATP + L-Aspartate <=> ADP + 4-Phospho-L-aspartate (R00480, EC 2.7.2.4). Catalysed by aspartate kinase: RAK1035_0061, RAK1035_1010.
(2) 4-Phospho-L-aspartate <=> L-Aspartate 4-semialdehyde. L-Aspartate 4-semialdehyde + Orthophosphate + NADP+ <=> 4-Phospho-L-aspartate + NADPH + H+ (R02291, EC 1.2.1.11). Catalysed by aspartate-semialdehyde dehydrogenase: RAK1035_1242.
(3) L-Aspartate 4-semialdehyde <=> (2S,4S)-4-Hydroxy-2,3,4,5-tetrahydrodipicolinate. L-Aspartate 4-semialdehyde + Pyruvate <=> (2S,4S)-4-Hydroxy-2,3,4,5-tetrahydrodipicolinate + H2O (R10147, EC 4.3.3.7). Catalysed by 4-hydroxy-tetrahydrodipicolinate synthase: RAK1035_1448.
(4) (2S,4S)-4-Hydroxy-2,3,4,5-tetrahydrodipicolinate <=> 2,3,4,5-Tetrahydrodipicolinate. 2,3,4,5-Tetrahydrodipicolinate + NAD+ + H2O <=> (2S,4S)-4-Hydroxy-2,3,4,5-tetrahydrodipicolinate + NADH + H+ (R04198, EC 1.17.1.8). Catalysed by 4-hydroxy-tetrahydrodipicolinate reductase: RAK1035_1904. Alternatively: 2,3,4,5-Tetrahydrodipicolinate + NADP+ + H2O <=> (2S,4S)-4-Hydroxy-2,3,4,5-tetrahydrodipicolinate + NADPH + H+ (R04199, EC 1.17.1.8). Catalysed by 4-hydroxy-tetrahydrodipicolinate reductase: RAK1035_1904.
(5) 2,3,4,5-Tetrahydrodipicolinate <=> N-Succinyl-2-L-amino-6-oxoheptanedioate. Succinyl-CoA + 2,3,4,5-Tetrahydrodipicolinate + H2O <=> CoA + N-Succinyl-2-L-amino-6-oxoheptanedioate (R04365, EC 2.3.1.117). Catalysed by 2,3,4,5-tetrahydropyridine-2,6-dicarboxylate N-succinyltransferase: RAK1035_3567.
(6) N-Succinyl-2-L-amino-6-oxoheptanedioate <=> N-Succinyl-LL-2,6-diaminoheptanedioate. N-Succinyl-LL-2,6-diaminoheptanedioate + 2-Oxoglutarate <=> N-Succinyl-2-L-amino-6-oxoheptanedioate + L-Glutamate (R04475, EC 2.6.1.17). Catalysed by acetylornithine/N-succinyldiaminopimelate aminotransferase: RAK1035_3349.
(7) N-Succinyl-LL-2,6-diaminoheptanedioate <=> LL-2,6-Diaminoheptanedioate. N-Succinyl-LL-2,6-diaminoheptanedioate + H2O <=> Succinate + LL-2,6-Diaminoheptanedioate (R02734, EC 3.5.1.18). Catalysed by succinyl-diaminopimelate desuccinylase: RAK1035_0364, RAK1035_0657.
(8) LL-2,6-Diaminoheptanedioate <=> meso-2,6-Diaminoheptanedioate (R02735, EC 5.1.1.7). Catalysed by diaminopimelate epimerase: RAK1035_1976.
(9) meso-2,6-Diaminoheptanedioate <=> L-Lysine. meso-2,6-Diaminoheptanedioate <=> L-Lysine + CO2 (R00451, EC 4.1.1.20). Catalysed by diaminopimelate decarboxylase: RAK1035_1235.

## Reaction sequence 7
(1) Cob(II)yrinate a,c diamide <=> Adenosyl cobyrinate a,c diamide. 2 ATP + 2 Cob(II)yrinate a,c diamide + [Reduced NADPH---hemoprotein reductase] <=> 2 Triphosphate + 2 Adenosyl cobyrinate a,c diamide + [Oxidized NADPH---hemoprotein reductase] (R12184, EC 2.5.1.17). Catalysed by cob(I)alamin adenosyltransferase: RAK1035_2137; cob(I)alamin adenosyltransferase: RAK1035_1685.
(2) Adenosyl cobyrinate a,c diamide <=> Adenosyl cobyrinate hexaamide. Adenosyl cobyrinate a,c diamide + 4 L-Glutamine + 4 ATP + 4 H2O <=> Adenosyl cobyrinate hexaamide + 4 L-Glutamate + 4 Orthophosphate + 4 ADP (R05225, EC 6.3.5.10). Catalysed by adenosylcobyric acid synthase: RAK1035_2786.
(3) Adenosyl cobyrinate hexaamide <=> Adenosyl cobinamide. ATP + Adenosyl cobyrinate hexaamide + (R)-1-Aminopropan-2-ol <=> ADP + Orthophosphate + Adenosyl cobinamide (R07302, EC 6.3.1.10). Catalysed by cobalamin biosynthesis protein CobC: RAK1035_3722; adenosylcobinamide-phosphate synthase: RAK1035_3723.
(4) Adenosyl cobinamide <=> Adenosyl cobinamide phosphate. Adenosyl cobinamide + ATP <=> Adenosyl cobinamide phosphate + ADP (R05221, EC 2.7.1.156). Catalysed by adenosylcobinamide kinase / adenosylcobinamide-phosphate guanylyltransferase: RAK1035_0184. Alternatively: Adenosyl cobinamide + GTP <=> Adenosyl cobinamide phosphate + GDP (R06558, EC 2.7.1.156). Catalysed by adenosylcobinamide kinase / adenosylcobinamide-phosphate guanylyltransferase: RAK1035_0184.
  Alternative to steps 3-4: Adenosyl cobyrinate hexaamide <=> Adenosyl cobinamide phosphate. Adenosyl cobyrinate hexaamide + D-1-Aminopropan-2-ol O-phosphate + ATP <=> Adenosyl cobinamide phosphate + ADP + Orthophosphate (R06529, EC 6.3.1.10). Catalysed by cobalamin biosynthesis protein CobC: RAK1035_3722; adenosylcobinamide-phosphate synthase: RAK1035_3723.
(5) Adenosyl cobinamide phosphate <=> Adenosine-GDP-cobinamide. Adenosyl cobinamide phosphate + GTP <=> Adenosine-GDP-cobinamide + Diphosphate (R05222, EC 2.7.7.62). Catalysed by adenosylcobinamide kinase / adenosylcobinamide-phosphate guanylyltransferase: RAK1035_0184.
(6) New starting compound: Dimethylbenzimidazole <=> N1-(5-Phospho-alpha-D-ribosyl)-5,6-dimethylbenzimidazole. Nicotinate D-ribonucleotide + Dimethylbenzimidazole <=> Nicotinate + N1-(5-Phospho-alpha-D-ribosyl)-5,6-dimethylbenzimidazole + H+ (R04148, EC 2.4.2.21). Catalysed by nicotinate-nucleotide--dimethylbenzimidazole phosphoribosyltransferase: RAK1035_0069.
(7) N1-(5-Phospho-alpha-D-ribosyl)-5,6-dimethylbenzimidazole <=> alpha-Ribazole. N1-(5-Phospho-alpha-D-ribosyl)-5,6-dimethylbenzimidazole + H2O <=> alpha-Ribazole + Orthophosphate (R04594, EC 3.1.3.73). Catalysed by alpha-ribazole phosphatase: RAK1035_0183.
(8) Adenosine-GDP-cobinamide + alpha-Ribazole <=> Cobamide coenzyme. Cobamide coenzyme + GMP <=> Adenosine-GDP-cobinamide + alpha-Ribazole (R05223, EC 2.7.8.26). Catalysed by adenosylcobinamide-GDP ribazoletransferase: RAK1035_0070.

## Reaction sequence 8
(1) Oxaloacetate <=> Phosphoenolpyruvate. ATP + Oxaloacetate <=> ADP + Phosphoenolpyruvate + CO2 (R00341, EC 4.1.1.49). Catalysed by phosphoenolpyruvate carboxykinase (ATP): RAK1035_2125, RAK1035_2348.
(2) Phosphoenolpyruvate <=> 2-Phospho-D-glycerate. 2-Phospho-D-glycerate <=> Phosphoenolpyruvate + H2O (R00658, EC 4.2.1.11). Catalysed by enolase 1/2/3: RAK1035_3647.
(3) 2-Phospho-D-glycerate <=> 3-Phospho-D-glycerate (R01518, EC 5.4.2.12). Catalysed by 2,3-bisphosphoglycerate-independent phosphoglycerate mutase: RAK1035_3720.
(4) 3-Phospho-D-glycerate <=> 3-Phospho-D-glyceroyl phosphate. ATP + 3-Phospho-D-glycerate <=> ADP + 3-Phospho-D-glyceroyl phosphate (R01512, EC 2.7.2.3). Catalysed by phosphoglycerate kinase: RAK1035_3538.
(5) 3-Phospho-D-glyceroyl phosphate <=> D-Glyceraldehyde 3-phosphate. D-Glyceraldehyde 3-phosphate + Orthophosphate + NAD+ <=> 3-Phospho-D-glyceroyl phosphate + NADH + H+ (R01061, EC 1.2.1.12, 1.2.1.59). Catalysed by glyceraldehyde 3-phosphate dehydrogenase (phosphorylating): RAK1035_2424, RAK1035_2427, RAK1035_2648; glyceraldehyde-3-phosphate dehydrogenase (NAD(P)+) (phosphorylating): RAK1035_4112. Alternatively: D-Glyceraldehyde 3-phosphate + Orthophosphate + NADP+ <=> 3-Phospho-D-glyceroyl phosphate + NADPH + H+ (R01063, EC 1.2.1.59). Catalysed by glyceraldehyde-3-phosphate dehydrogenase (NAD(P)+) (phosphorylating): RAK1035_4112.
(6) D-Glyceraldehyde 3-phosphate <=> Glycerone phosphate (R01015, EC 5.3.1.1). Catalysed by triosephosphate isomerase (TIM): RAK1035_3230.
(7) Glycerone phosphate + D-Glyceraldehyde 3-phosphate <=> D-Fructose 1,6-bisphosphate. D-Fructose 1,6-bisphosphate <=> Glycerone phosphate + D-Glyceraldehyde 3-phosphate (R01068, EC 4.1.2.13). Catalysed by fructose-bisphosphate aldolase, class I: RAK1035_3539.
(8) D-Fructose 1,6-bisphosphate <=> D-Fructose 6-phosphate. D-Fructose 1,6-bisphosphate + H2O <=> D-Fructose 6-phosphate + Orthophosphate (R00762, EC 3.1.3.11). Catalysed by fructose-1,6-bisphosphatase II / sedoheptulose-1,7-bisphosphatase: RAK1035_3826.

The pathway described above: Metabolic pathways - Roseovarius sp. AK1035
KEGG pathway rok01100
Class: Pathway map
